Reactions with no subsystem in Enterobacter sp. 638 (part 3 of 3)
Subsystem of Enterobacter_3 (cgj-tang/MAMBO_MCMC_run), a genome-scale metabolic model of Enterobacter sp. 638. It holds 432 reactions and 298 genes.

281. Phosphatidylserine syntase (n-C14:1), EC 2.7.8.8
   L-Serine + CDP-1,2-ditetradec-7-enoylglycerol → CMP + 2 H+ + phosphatidylserine ditetradec-7-enoyl  (cytosol_0)
   Genes: fig|399742.10.peg.3222

282. Phosphatidylserine decarboxylase (n-C14:1), EC 4.1.1.65
   2 H+ + phosphatidylserine ditetradec-7-enoyl ⇌ CO2 + phosphatidylethanolamine ditetradec-7-enoyl  (cytosol_0)
   Genes: fig|399742.10.peg.474

283. Formate:dihydrofolate ligase (ADP-forming), EC 6.3.4.17
   ATP + Formate + Dihydrofolate ⇌ ADP + Phosphate + 10-Formyldihydrofolate  (cytosol_0)
   Genes: fig|399742.10.peg.1046

284. FMNH2-dependent monooxygenase (sulfoacetate)
   O2 + FMNH2 + Sulfoacetate → H2O + Glyoxalate + FMN + H+ + Sulfite  (cytosol_0)
   Genes: fig|399742.10.peg.1590

285. Spermidine acetyltransferase (N8), EC 2.3.1.57
   Acetyl-CoA + Spermidine → CoA + H+ + N8-Acetylspermidine  (cytosol_0)
   Genes: fig|399742.10.peg.2077

286. 2C methyl D erythritol 2 4 cyclodiphosphate dehydratase
   NADH + H+ + 2-C-methyl-D-erythritol2-4-cyclodiphosphate → H2O + NAD + 1-Hydroxy-2-methyl-2-butenyl 4-diphosphate  (cytosol_0)
   Genes: fig|399742.10.peg.3160

287. rxn02687, EC 1.1.1.379, 1.2.1.-
   NAD + (R)-Mandelate ⇌ NADH + H+ + Benzoylformate  (cytosol_0)
   Genes: fig|399742.10.peg.4003

288. ATP sedoheptulose 1 phosphotransferase, EC 2.7.1.3
   ATP + Volemulose ⇌ ADP + Sedoheptulose 1-phosphate  (cytosol_0)
   Genes: fig|399742.10.peg.317

289. reduced riboflavin NAD oxidoreductase, EC 1.5.1.30, 1.5.1.41
   NADH + 2 H+ + Riboflavin ⇌ NAD + Reduced riboflavin  (cytosol_0)
   Genes: fig|399742.10.peg.1124

290. 2-Acetolactate carboxy-lyase, EC 4.1.1.5
   H+ + ALCTT → CO2 + ACTN  (cytosol_0)
   Genes: fig|399742.10.peg.2176

291. NAD kinase (dTTP), EC 2.7.1.23
   NAD + TTP ⇌ NADP + H+ + dTDP  (cytosol_0)
   Genes: fig|399742.10.peg.3247

292. methionyl aminopeptidase
   H2O + gly-pro-L → Glycine + L-Proline  (cytosol_0)
   Genes: ((fig|399742.10.peg.838) or (fig|399742.10.peg.1639)) or ((fig|399742.10.peg.3131) or (fig|399742.10.peg.3808)) or (fig|399742.10.peg.1587) or (fig|399742.10.peg.1459) or (fig|399742.10.peg.3171) or (fig|399742.10.peg.1459)

293. (S)-2-methylbutanoyl-CoA:oxygen 2,3-oxidoreductase, EC 1.3.99.2
   O2 + 2 2-Methylbutyryl-CoA ⇌ 2 H2O + 2 Tiglyl-CoA  (cytosol_0)
   Genes: fig|399742.10.peg.891

294. FACOAL150(anteiso), EC 6.2.1.3
   ATP + CoA + fa4 → PPi + AMP + fa4coa  (cytosol_0)
   Genes: (fig|399742.10.peg.2519) or (fig|399742.10.peg.2661)

295. lactate oxidation, EC 1.1.2.3
   L-Lactate + Ubiquinone-8 → Pyruvate + Ubiquinol-8  (cytosol_0)
   Genes: (fig|399742.10.peg.2150) or (fig|399742.10.peg.253)

296. Citramalyl-CoA hydro-lyase, EC 4.2.1.56
   Citramalyl-CoA ⇌ H2O + Itaconyl-CoA  (cytosol_0)
   Genes: fig|399742.10.peg.131

297. isopentadecanoyl-Diacylglycerol kinase, EC 2.7.1.107
   ATP + 1,2-Diisopentadecanoyl-sn-glycerol ⇌ ADP + 1,2-diisopentadecanoyl-sn-glycerol 3-phosphate  (cytosol_0)
   Genes: fig|399742.10.peg.372

298. isopentadecanoyl-phosphatidate cytidylyltransferase, EC 2.7.7.41
   CTP + 1,2-diisopentadecanoyl-sn-glycerol 3-phosphate ⇌ PPi + H+ + CDP-1,2-diisopentadecanoylglycerol  (cytosol_0)
   Genes: fig|399742.10.peg.846

299. isopentadecanoyl-CDPdiacylglycerol-serine O-phosphatidyltransferase, EC 2.7.8.8
   L-Serine + CDP-1,2-diisopentadecanoylglycerol → CMP + 2 H+ + Diisopentadecanoylphosphatidylserine  (cytosol_0)
   Genes: fig|399742.10.peg.3222

300. isopentadecanoyl-phosphatidylserine decarboxylase, EC 4.1.1.65
   2 H+ + Diisopentadecanoylphosphatidylserine ⇌ CO2 + Diisopentadecanoylphosphatidylethanolamine  (cytosol_0)
   Genes: fig|399742.10.peg.474

301. Biuret amidohydrolase, EC 3.5.1.84
   H2O + H+ + Biuret ⇌ CO2 + NH3 + Urea  (cytosol_0)
   Genes: fig|399742.10.peg.3879

302. D ribose aldose ketose isomerase, EC 5.3.1.20
   D-Ribose ⇌ D-Ribulose  (cytosol_0)
   Genes: fig|399742.10.peg.2359

303. diacylglycerol kinase (n-C18:1), EC 2.7.1.107
   ATP + 1,2-Diacyl-sn-glycerol dioctadec-11-enoyl ⇌ ADP + 1,2-dioctadec-11-enoyl-sn-glycerol 3-phosphate  (cytosol_0)
   Genes: fig|399742.10.peg.372

304. CDP-diacylglycerol synthetase (n-C18:1), EC 2.7.7.41
   CTP + 1,2-dioctadec-11-enoyl-sn-glycerol 3-phosphate ⇌ PPi + H+ + CDP-1,2-dioctadec-11-enoylglycerol  (cytosol_0)
   Genes: fig|399742.10.peg.846

305. CDP-Diacylglycerol pyrophostatase (n-C18:1), EC 3.6.1.26
   H2O + CDP-1,2-dioctadec-11-enoylglycerol → CMP + H+ + 1,2-dioctadec-11-enoyl-sn-glycerol 3-phosphate  (cytosol_0)
   Genes: fig|399742.10.peg.4219

306. Phosphatidylserine syntase (n-C18:1), EC 2.7.8.8
   L-Serine + CDP-1,2-dioctadec-11-enoylglycerol → CMP + 2 H+ + phosphatidylserine dioctadec-11-enoyl  (cytosol_0)
   Genes: fig|399742.10.peg.3222

307. Phosphatidylserine decarboxylase (n-C18:1), EC 4.1.1.65
   2 H+ + phosphatidylserine dioctadec-11-enoyl ⇌ CO2 + phosphatidylethanolamine dioctadec-11-enoyl  (cytosol_0)
   Genes: fig|399742.10.peg.474

308. diacylglycerol kinase (n-C16:0), EC 2.7.1.107
   ATP + 1,2-Diacyl-sn-glycerol dihexadecanoyl ⇌ ADP + 1,2-dihexadecanoyl-sn-glycerol 3-phosphate  (cytosol_0)
   Genes: fig|399742.10.peg.372

309. CDP-diacylglycerol synthetase (n-C16:0), EC 2.7.7.41
   CTP + 1,2-dihexadecanoyl-sn-glycerol 3-phosphate ⇌ PPi + H+ + CDP-1,2-dihexadecanoylglycerol  (cytosol_0)
   Genes: fig|399742.10.peg.846

310. CDP-Diacylglycerol pyrophostatase (n-C16:0), EC 3.6.1.26
   H2O + CDP-1,2-dihexadecanoylglycerol → CMP + H+ + 1,2-dihexadecanoyl-sn-glycerol 3-phosphate  (cytosol_0)
   Genes: fig|399742.10.peg.4219

311. Phosphatidylserine syntase (n-C16:0), EC 2.7.8.8
   L-Serine + CDP-1,2-dihexadecanoylglycerol → CMP + 2 H+ + phosphatidylserine dihexadecanoyl  (cytosol_0)
   Genes: fig|399742.10.peg.3222

312. Phosphatidylserine decarboxylase (n-C16:0), EC 4.1.1.65
   2 H+ + phosphatidylserine dihexadecanoyl ⇌ CO2 + phosphatidylethanolamine dihexadecanoyl  (cytosol_0)
   Genes: fig|399742.10.peg.474

313. FMN-dependent monooxygenase (hexanesulfonate)
   O2 + FMNH2 + hexanesulfonate → H2O + FMN + H+ + Sulfite + hexanal  (cytosol_0)
   Genes: fig|399742.10.peg.1590

314. 14-methyl-trans-pentadec-2-enoyl-ACP:NAD+ oxidoreductase (A-specific), EC 1.3.1.0
   NADH + H+ + 14-methyl-trans-pentadec-2-enoyl-ACP → NAD + 14-methyl-pentadecanoyl-ACP  (cytosol_0)
   Genes: fig|399742.10.peg.2331

315. 4-amino-5-hydroxymethyl-2-methylpyrimidine synthetase
   H2O + AIR ⇌ 0.5 O2 + Phosphate + H+ + Glycolaldehyde + Toxopyrimidine  (cytosol_0)
   Genes: fig|399742.10.peg.335

316. Undecaprenyl-diphospho-N-acetylmuramoyl-(N-acetylglucosamine)-, EC 6.3.1.2
   ATP + NH3 + Undecaprenyl-diphospho-N-acetylmuramoyl-(N-acetylglucosamine)-L-alanyl-D-glutamyl-L-lysyl-D-alanyl-D-alanine → ADP + Phosphate + H+ + Undecaprenyl-diphospho-N-acetylmuramoyl-(N-acetylglucosamine)-L-alanyl-D-glutaminyl-L-lysyl-D-alanyl-D-alanine  (cytosol_0)
   Genes: fig|399742.10.peg.4261

317. 10-methyl-trans-undec-2-enoyl-ACP:NAD+ oxidoreductase (A-specific), EC 1.3.1.0
   NADH + H+ + 10-methyl-trans-undec-2-enoyl-ACP → NAD + 10-methyl-undecanoyl-ACP  (cytosol_0)
   Genes: fig|399742.10.peg.2331

318. 6-methyl-trans-hept-2-enoyl-ACP:NAD+ oxidoreductase (A-specific), EC 1.3.1.0
   NADH + H+ + 6-methyl-trans-hept-2-enoyl-ACP → NAD + 6-methyl-heptanoyl-ACP  (cytosol_0)
   Genes: fig|399742.10.peg.2331

319. guanylate kinase (GMP:dATP)
   H+ + dATP + GMP ⇌ GDP + dADP  (cytosol_0)
   Genes: fig|399742.10.peg.213

320. rxn03282, EC 1.1.1.1
   NAD + 5beta-Cholestane-3alpha,7alpha,26-triol ⇌ NADH + H+ + 3alpha,7alpha-Dihydroxy-5beta-cholestan-26-al  (cytosol_0)
   Genes: (fig|399742.10.peg.265) or (fig|399742.10.peg.2446) or (fig|399742.10.peg.3812)

321. RNA transcription
   → RNA transcription  (cytosol_0)
   Genes: (fig|399742.10.peg.3205) and unknown genes and (fig|399742.10.peg.326) and (fig|399742.10.peg.3766) and (fig|399742.10.peg.3887) and (fig|399742.10.peg.325) and (fig|399742.10.peg.3633) and unknown gene and (fig|399742.10.peg.3022) and unknown genes

322. 3-Phospho-D-erythronate hydro-lyase, EC 4.2.1.11
   3-Phospho-D-erythronate ⇌ H2O + Phosphoenol-4-deoxy-3-tetrulosonate  (cytosol_0)
   Genes: fig|399742.10.peg.2961

323. N-Methylhexanamide amidohydrolase, EC 3.5.1.39
   H2O + N-Methylhexanamide ⇌ Methanamine + Hexanoate  (cytosol_0)
   Genes: fig|399742.10.peg.3331

324. Acetyl-CoA:maltose O-acetyltransferase, EC 2.3.1.79
   Acetyl-CoA + Maltose → CoA + Acetyl-maltose  (cytosol_0)
   Genes: fig|399742.10.peg.1076

325. aminopeptidase, EC 3.4.13.18
   H2O + Ala-Leu → L-Alanine + L-Leucine  (cytosol_0)
   Genes: ((fig|399742.10.peg.1639) or (fig|399742.10.peg.838)) or ((fig|399742.10.peg.3808) or (fig|399742.10.peg.3131)) or (fig|399742.10.peg.1587) or (fig|399742.10.peg.1459) or (fig|399742.10.peg.3171) or (fig|399742.10.peg.1459)

326. 3',5'-Cyclic-nucleotide 5'-nucleotidohydrolase, EC 3.1.4.17
   H2O + 3',5'-Cyclic nucleotide ⇌ Nucleoside 5'-phosphate  (cytosol_0)
   Genes: fig|399742.10.peg.3605

327. Secondary_alcohol:NAD+ oxidoreductase, EC 1.1.1.1
   NAD + Secondary alcohol ⇌ NADH + H+ + Ketone  (cytosol_0)
   Genes: (fig|399742.10.peg.3812) or (fig|399742.10.peg.2446) or (fig|399742.10.peg.265)

328. FACOAL170(anteiso), EC 6.2.1.3
   ATP + CoA + fa12 → PPi + AMP + fa12coa  (cytosol_0)
   Genes: (fig|399742.10.peg.2519) or (fig|399742.10.peg.2661)

329. 2-octaprenyl-6-methoxyphenol hydroxylase
   O2 + 2-Octaprenyl-6-methoxyphenol → H2O + 2-Octaprenyl-6-methoxy-1,4-benzoquinone  (cytosol_0)
   Genes: fig|399742.10.peg.3487

330. Protein biosynthesis
   → Protein biosynthesis  (cytosol_0)
   Genes: (fig|399742.10.peg.499) and unknown gene and (fig|399742.10.peg.3909) and (fig|399742.10.peg.287) and ((fig|399742.10.peg.1071) or (fig|399742.10.peg.4202)) and (fig|399742.10.peg.3907) and (fig|399742.10.peg.3896) and (fig|399742.10.peg.3906) and (fig|399742.10.peg.1869) and ((fig|399742.10.peg.3959) or (fig|399742.10.peg.610)) and (fig|399742.10.peg.3897) and (fig|399742.10.peg.3239) and (fig|399742.10.peg.3242) and (fig|399742.10.peg.1868) and (fig|399742.10.peg.3912) and (fig|399742.10.peg.3894) and (fig|399742.10.peg.3810) and (fig|399742.10.peg.840) and (fig|399742.10.peg.3893) and (fig|399742.10.peg.324) and (fig|399742.10.peg.502) and (fig|399742.10.peg.3631) and (fig|399742.10.peg.3899) and ((fig|399742.10.peg.3891) or (fig|399742.10.peg.1072)) and (fig|399742.10.peg.225) and (fig|399742.10.peg.3825) and (fig|399742.10.peg.3762) and (fig|399742.10.peg.3908) and (fig|399742.10.peg.3904) and (fig|399742.10.peg.3913) and (fig|399742.10.peg.3078) and (fig|399742.10.peg.3826) and (fig|399742.10.peg.3911) and (fig|399742.10.peg.2870) and (fig|399742.10.peg.1312) and (fig|399742.10.peg.288) and (fig|399742.10.peg.3782) and (fig|399742.10.peg.3901) and (fig|399742.10.peg.3327) and (fig|399742.10.peg.4318) and unknown gene and (fig|399742.10.peg.3880) and (fig|399742.10.peg.3886) and (fig|399742.10.peg.501) and (fig|399742.10.peg.1867) and unknown gene and (fig|399742.10.peg.3898) and (fig|399742.10.peg.3910) and (fig|399742.10.peg.3903) and (fig|399742.10.peg.859) and (fig|399742.10.peg.1870) and (fig|399742.10.peg.3902) and (fig|399742.10.peg.322) and (fig|399742.10.peg.3781) and (fig|399742.10.peg.3900) and (fig|399742.10.peg.3920) and (fig|399742.10.peg.712) and (fig|399742.10.peg.3889) and (fig|399742.10.peg.710) and (fig|399742.10.peg.3469) and (fig|399742.10.peg.2580) and (fig|399742.10.peg.1865) and (fig|399742.10.peg.1585) and unknown gene and (fig|399742.10.peg.1744) and (fig|399742.10.peg.1552) and (fig|399742.10.peg.1118) and (fig|399742.10.peg.3919) and (fig|399742.10.peg.323) and (fig|399742.10.peg.3890) and (fig|399742.10.peg.226) and (fig|399742.10.peg.3895) and (fig|399742.10.peg.3905) and (fig|399742.10.peg.3888) and (fig|399742.10.peg.3159) and (fig|399742.10.peg.1958) and (fig|399742.10.peg.2588)

331. ATP:anthranilate N-adenylyltransferase, EC 2.7.7.55
   ATP + Anthranilate ⇌ PPi + H+ + N-Adenylylanthranilate  (cytosol_0)
   Genes: fig|399742.10.peg.837

332. isohexadecanoyl-Diacylglycerol kinase, EC 2.7.1.107
   ATP + 1,2-Diisohexadecanoyl-sn-glycerol ⇌ ADP + 1,2-diisohexadecanoyl-sn-glycerol 3-phosphate  (cytosol_0)
   Genes: fig|399742.10.peg.372

333. isohexadecanoyl-phosphatidate cytidylyltransferase, EC 2.7.7.41
   CTP + 1,2-diisohexadecanoyl-sn-glycerol 3-phosphate ⇌ PPi + H+ + CDP-1,2-diisohexadecanoylglycerol  (cytosol_0)
   Genes: fig|399742.10.peg.846

334. isohexadecanoyl-CDPdiacylglycerol-serine O-phosphatidyltransferase, EC 2.7.8.8
   L-Serine + CDP-1,2-diisohexadecanoylglycerol → CMP + 2 H+ + Diisohexadecanoylphosphatidylserine  (cytosol_0)
   Genes: fig|399742.10.peg.3222

335. isohexadecanoyl-phosphatidylserine decarboxylase, EC 4.1.1.65
   2 H+ + Diisohexadecanoylphosphatidylserine ⇌ CO2 + Diisohexadecanoylphosphatidylethanolamine  (cytosol_0)
   Genes: fig|399742.10.peg.474

336. Lysophospholipase L2 (2-acylglycerophosphoglycerol, n-C14:1), EC 3.1.1.5
   H2O + 2-Acyl-sn-glycero-3-phosphoglycerol tetradec-7-enoyl → H+ + Glycerophosphoglycerol + tetradecenoate  (cytosol_0)
   Genes: (fig|399742.10.peg.2049) or (fig|399742.10.peg.4135)

337. iron (III) dicitrate transport via ABC system
   H2O [cytosol_0] + ATP [cytosol_0] + 2 Citrate [extracellular_0] + fe3 [extracellular_0] → ADP [cytosol_0] + Phosphate [cytosol_0] + H+ [cytosol_0] + 2 Citrate [cytosol_0] + fe3 [cytosol_0]
   Genes: fig|399742.10.peg.703

338. citrate hydroxymutase, EC 4.2.1.3
   Citrate ⇌ Isocitrate  (cytosol_0)
   Genes: (fig|399742.10.peg.797) and (fig|399742.10.peg.2345) and unknown genes and ((fig|399742.10.peg.797) or (fig|399742.10.peg.2345))

339. Adenosine 3 5 bisphosphate 3 phosphohydrolase, EC 3.1.3.7
   H2O + Adenosine 3-5-bisphosphate → Phosphate + AMP  (cytosol_0)
   Genes: fig|399742.10.peg.521

340. FMNH2-dependent monooxygenase (butanesulfonate), EC 1.14.14.5
   O2 + FMNH2 + butanesulfonate → H2O + FMN + H+ + Sulfite + Butanal  (cytosol_0)
   Genes: fig|399742.10.peg.1590

341. UDPglucosamine 4-epimerase, EC 5.1.3.16
   UDP-glucosamine ⇌ UDP-galactosamine  (cytosol_0)
   Genes: (fig|399742.10.peg.2105) or (fig|399742.10.peg.1386)

342. 3-Phospho-D-glyceroyl phosphate phosphohydrolase, EC 3.6.1.7
   H2O + 1,3-Bisphospho-D-glycerate → Phosphate + H+ + 3-Phosphoglycerate  (cytosol_0)
   Genes: fig|399742.10.peg.1618

343. dTDP 4 oxo 2 6 dideoxy D glucose 5 epimerase, EC 5.1.3.-
   dTDP-4-oxo-2,6-dideoxy-alpha-D-glucose ⇌ dTDP-4-oxo-2,6-dideoxy-L-glucose  (cytosol_0)
   Genes: fig|399742.10.peg.2788

344. Arbutin 6-phosphate glucohydrolase, EC 3.2.1.86
   H2O + Arbutin-6P ⇌ D-glucose-6-phosphate + Quinol  (cytosol_0)
   Genes: (fig|399742.10.peg.2888) or (fig|399742.10.peg.4129) or (fig|399742.10.peg.3481) or (fig|399742.10.peg.158) or (fig|399742.10.peg.1444) or (fig|399742.10.peg.3135)

345. 6 phospho beta glucosidase
   H2O + Salicin-6P → D-glucose-6-phosphate + Saligenin  (cytosol_0)
   Genes: (fig|399742.10.peg.3135) or (fig|399742.10.peg.1444) or (fig|399742.10.peg.158) or (fig|399742.10.peg.4129) or (fig|399742.10.peg.3481) or (fig|399742.10.peg.2888)

346. 2-Acetolactate methylmutase, EC 5.4.99.3
   ALCTT ⇌ 2-Oxo-3-hydroxyisovalerate  (cytosol_0)
   Genes: fig|399742.10.peg.4173

347. ATP:erythritol 4-phosphotransferase, EC 2.7.1.27
   ATP + Phycite ⇌ ADP + D-Erythritol 4-phosphate  (cytosol_0)
   Genes: fig|399742.10.peg.4212

348. rxn04132
   H2O + 5-Hydroxyisourate → CO2 + H+ + (R)-Allantoin  (cytosol_0)
   Genes: unknown gene

349. ATP:viomycin O-phosphotransferase, EC 2.7.1.103
   ATP + Viomycin ⇌ ADP + H+ + O-Phosphoviomycin  (cytosol_0)
   Genes: fig|399742.10.peg.372

350. anteisopentadecanoyl-Diacylglycerol kinase, EC 2.7.1.107
   ATP + 1,2-Dianteisopentadecanoyl-sn-glycerol ⇌ ADP + 1,2-dianteisopentadecanoyl-sn-glycerol 3-phosphate  (cytosol_0)
   Genes: fig|399742.10.peg.372

351. anteisopentadecanoyl-phosphatidate cytidylyltransferase, EC 2.7.7.41
   CTP + 1,2-dianteisopentadecanoyl-sn-glycerol 3-phosphate ⇌ PPi + H+ + CDP-1,2-dianteisopentadecanoylglycerol  (cytosol_0)
   Genes: fig|399742.10.peg.846

352. anteisopentadecanoyl-CDPdiacylglycerol-serine O-phosphatidyltransferase, EC 2.7.8.8
   L-Serine + CDP-1,2-dianteisopentadecanoylglycerol → CMP + 2 H+ + Dianteisopentadecanoylphosphatidylserine  (cytosol_0)
   Genes: fig|399742.10.peg.3222

353. anteisopentadecanoyl-phosphatidylserine decarboxylase, EC 4.1.1.65
   2 H+ + Dianteisopentadecanoylphosphatidylserine ⇌ CO2 + Dianteisopentadecanoylphosphatidylethanolamine  (cytosol_0)
   Genes: fig|399742.10.peg.474

354. Lysophospholipase L2 (2-acylglycerophosphoethanolamine, n-C14:1), EC 3.1.1.5
   H2O + 2-Acyl-sn-glycero-3-phosphoethanolamine tetradec-7-enoyl → H+ + Glycerophosphoethanolamine + tetradecenoate  (cytosol_0)
   Genes: (fig|399742.10.peg.2049) or (fig|399742.10.peg.4135)

355. NAD+:peptide-diphthamide N-(ADP-D-ribosyl)transferase, EC 2.4.2.36
   NAD + Diphthamide ⇌ H+ + Nicotinamide + EF-2 N-(ADP-D-ribosyl)diphthamide  (cytosol_0)
   Genes: fig|399742.10.peg.669

356. ATP:protein-L-histidine N(pi)-phosphotransferase, EC 2.7.13.1
   ATP + Protein histidine ⇌ ADP + H+ + Protein N-pros-phosphohistidine  (cytosol_0)
   Genes: (fig|399742.10.peg.2990) or (fig|399742.10.peg.3721)

357. L-Serine hydro-lyase (adding homocysteine), EC 4.2.1.22
   L-Serine + Selenohomocysteine ⇌ H2O + Selenocystathionine  (cytosol_0)
   Genes: fig|399742.10.peg.1911

358. FACOAL140(ISO), EC 6.2.1.3
   ATP + CoA + fa1 → PPi + AMP + fa1coa  (cytosol_0)
   Genes: (fig|399742.10.peg.2519) or (fig|399742.10.peg.2661)

359. Dimethylallyl-diphosphate:aspulvinone-E dimethylallyltransferase, EC 2.5.1.35
   2 DMAPP + Aspulvinone E ⇌ 2 PPi + 2 H+ + Aspulvinone H  (cytosol_0)
   Genes: fig|399742.10.peg.370

360. rxn06750, EC 2.4.99.8
   CMP-N-acetylneuraminate + GM2 ⇌ CMP + H+ + GD2  (cytosol_0)
   Genes: fig|399742.10.peg.1022

361. ATP:cellobiose 6-phosphotransferase, EC 2.7.1.85
   ATP + CELB ⇌ ADP + H+ + cellobiose 6-phoshate  (cytosol_0)
   Genes: fig|399742.10.peg.1761

362. 6 phospho beta D glucosyl 1 4 D glucose 6 phosphoglucohydrolase, EC 3.2.1.86
   H2O + cellobiose 6-phoshate → D-Glucose + D-glucose-6-phosphate  (cytosol_0)
   Genes: ((fig|399742.10.peg.2888) or (fig|399742.10.peg.3481) or (fig|399742.10.peg.4129) or (fig|399742.10.peg.158) or (fig|399742.10.peg.1444) or (fig|399742.10.peg.3135)) or ((fig|399742.10.peg.1444) or (fig|399742.10.peg.3135) or (fig|399742.10.peg.2888) or (fig|399742.10.peg.3481) or (fig|399742.10.peg.4129) or (fig|399742.10.peg.158))

363. rxn11599, EC 3.5.2.6
   H+ + Benzylpenicilloic acid ⇌ H2O + Penicillin G  (cytosol_0)
   Genes: (fig|399742.10.peg.467) or (fig|399742.10.peg.4223)

364. malonate carboxy lyase biotin independentbiotin dependent, EC 4.1.1.88, 4.1.1.89
   H+ + Malonate → CO2 + Acetate  (cytosol_0)
   Genes: unknown gene and (fig|399742.10.peg.3937) and unknown genes and (fig|399742.10.peg.3940) and (fig|399742.10.peg.3938) and (fig|399742.10.peg.3936)

365. FMNH2-dependent monooxygenase (ethanesulfonate)
   O2 + FMNH2 + ethanesulfonate → H2O + FMN + H+ + Acetaldehyde + Sulfite  (cytosol_0)
   Genes: fig|399742.10.peg.1590

366. PPTT, EC 2.5.1.-, 2.5.1.33
   Isopentenyldiphosphate + pendp → PPi + H+ + all-trans-Hexaprenyl diphosphate  (cytosol_0)
   Genes: fig|399742.10.peg.3783

367. trans-hexaprenyltranstransferase, EC 2.5.1.-, 2.5.1.30
   Isopentenyldiphosphate + all-trans-Hexaprenyl diphosphate → PPi + H+ + all-trans-Heptaprenyl diphosphate  (cytosol_0)
   Genes: fig|399742.10.peg.3783

368. rxn12008, EC 2.5.1.-
   Isopentenyldiphosphate + all-trans-Heptaprenyl diphosphate → PPi + H+ + Farnesylfarnesylgeraniol  (cytosol_0)
   Genes: fig|399742.10.peg.3783

369. 4-methyl-trans-pent-2-enoyl-ACP:NAD+ oxidoreductase (A-specific), EC 1.3.1.0
   NADH + H+ + 4-methyl-trans-pent-2-enoyl-ACP → NAD + 4-methyl-pentanoyl-ACP  (cytosol_0)
   Genes: fig|399742.10.peg.2331

370. 2 oxo acid carboxy lyase aldehyde forming, EC 4.1.1.1
   H+ + 2-Oxo acid ⇌ CO2 + RCHO  (cytosol_0)
   Genes: fig|399742.10.peg.3070

371. 12-methyl-trans-tridec-2-enoyl-ACP:NAD+ oxidoreductase (A-specific), EC 1.3.1.0
   NADH + H+ + 12-methyl-trans-tridec-2-enoyl-ACP → NAD + 12-methyl-tridecanoyl-ACP  (cytosol_0)
   Genes: fig|399742.10.peg.2331

372. [Protein]-L-serine epimerase, EC 5.1.1.16
   Protein serine ⇌ [Protein]-D-serine  (cytosol_0)
   Genes: fig|399742.10.peg.4184

373. FACOAL170(ISO), EC 6.2.1.3
   ATP + CoA + fa11 → PPi + AMP + fa11coa  (cytosol_0)
   Genes: (fig|399742.10.peg.2661) or (fig|399742.10.peg.2519)

374. cyclic 2,3-diphosphoglycerate synthase, EC 4.6.1.-
   ATP + DPG ⇌ ADP + Phosphate + H+ + cDPG  (cytosol_0)
   Genes: fig|399742.10.peg.3375

375. CMP N acetylneuraminate alpha N acetylneuraminyl 2 3 beta D galactoside alpha 2 8 N acetylneuraminyltransferase, EC 2.4.99.8
   CMP-N-acetylneuraminate + alpha-N-Acetylneuraminyl-2,3-beta-D-galactosyl-R ⇌ CMP + H+ + alpha-N-Acetylneuraminyl-2,8-alpha-N-acetylneuraminyl-2,3-beta-D- galactosyl-R  (cytosol_0)
   Genes: fig|399742.10.peg.1022

376. Lysophospholipase L1 (2-acylglycerophosphoethanolamine, n-C18:0) (periplasm), EC 3.1.1.5
   H2O + H+ + L-2-Lysophosphatidylethanolamine → Glycerophosphoethanolamine + ocdca  (cytosol_0)
   Genes: (fig|399742.10.peg.2049) or (fig|399742.10.peg.4135)

377. S-Methyl-3-phospho-1-thio-D-glycerate phosphohydrolase, EC 3.1.3.14
   H2O + S-Methyl-3-phospho-1-thio-D-glycerate ⇌ Phosphate + H+ + S-Methyl-1-thio-D-glycerate  (cytosol_0)
   Genes: fig|399742.10.peg.3960

378. Lysolecithin 2,3-acylmutase, EC 5.4.1.1
   3-Lysolecithin ⇌ 2-Lysolecithin  (cytosol_0)
   Genes: fig|399742.10.peg.3770

379. FACOAL150(ISO), EC 6.2.1.3
   ATP + CoA + fa3 → PPi + AMP + fa3coa  (cytosol_0)
   Genes: (fig|399742.10.peg.2661) or (fig|399742.10.peg.2519)

380. 3-Hydroxy-2-methylpropanoate:NAD+ oxidoreductase, EC 1.1.1.31
   NAD + 3-Hydroxyisobutyrate ⇌ NADH + H+ + 3-Oxo-2-methylpropanoate  (cytosol_0)
   Genes: (fig|399742.10.peg.4113) or (fig|399742.10.peg.3032)

381. Dihydrolipoamide:NAD+ oxidoreductase, EC 1.8.1.4
   NAD + Dihydrolipoamide ⇌ NADH + H+ + Lipoamide  (cytosol_0)
   Genes: (fig|399742.10.peg.792) or (fig|399742.10.peg.792)

382. UDPgalactose D galactosyl 1 4 beta D glucosyl R beta 1 3 galactosyltransferase, EC 2.4.1.179
   UDP-galactose + D-Galactosyl-1,4-beta-D-glucosyl-R ⇌ UDP + D-Galactosyl-1,3-beta-D-galactosyl-1,4-beta-D-glucosyl-R  (cytosol_0)
   Genes: fig|399742.10.peg.853

383. Lysophospholipase L2 (2-acylglycerophosphotidate, n-C14:1), EC 3.1.1.5
   H2O + 2-tetradec-7-enoyl-sn-glycerol 3-phosphate → 2 H+ + Glycerol-3-phosphate + tetradecenoate  (cytosol_0)
   Genes: (fig|399742.10.peg.2049) or (fig|399742.10.peg.4135)

384. diacylglycerol kinase (n-C12:0), EC 2.7.1.107
   ATP + 1,2-Diacyl-sn-glycerol didodecanoyl ⇌ ADP + 1,2-didodecanoyl-sn-glycerol 3-phosphate  (cytosol_0)
   Genes: fig|399742.10.peg.372

385. CDP-diacylglycerol synthetase (n-C12:0), EC 2.7.7.41
   CTP + 1,2-didodecanoyl-sn-glycerol 3-phosphate ⇌ PPi + H+ + CDP-1,2-didodecanoylglycerol  (cytosol_0)
   Genes: fig|399742.10.peg.846

386. Phosphatidylserine syntase (n-C12:0), EC 2.7.8.8
   L-Serine + CDP-1,2-didodecanoylglycerol → CMP + 2 H+ + phosphatidylserine didodecanoyl  (cytosol_0)
   Genes: fig|399742.10.peg.3222

387. Phosphatidylserine decarboxylase (n-C12:0), EC 4.1.1.65
   2 H+ + phosphatidylserine didodecanoyl ⇌ CO2 + phosphatidylethanolamine didodecanoyl  (cytosol_0)
   Genes: fig|399742.10.peg.474

388. CDP-Diacylglycerol pyrophostatase (n-C12:0), EC 3.6.1.26
   H2O + CDP-1,2-didodecanoylglycerol → CMP + H+ + 1,2-didodecanoyl-sn-glycerol 3-phosphate  (cytosol_0)
   Genes: fig|399742.10.peg.4219

389. Aminoacyl-tRNA aminoacylhydrolase, EC 3.1.1.29
   H2O + N-Substituted aminoacyl-tRNA ⇌ H+ + tRNA + N-Substituted amino acid  (cytosol_0)
   Genes: fig|399742.10.peg.4139

390. FMNH2-dependent monooxygenase, EC 1.14.14.5
   O2 + FMNH2 + Isethionate → H2O + FMN + H+ + Sulfite + Glycolaldehyde  (cytosol_0)
   Genes: fig|399742.10.peg.1590

391. 8-methyl-trans-non-2-enoyl-ACP:NAD+ oxidoreductase (A-specific), EC 1.3.1.0
   NADH + H+ + 8-methyl-trans-non-2-enoyl-ACP → NAD + 8-methyl-nonanoyl-ACP  (cytosol_0)
   Genes: fig|399742.10.peg.2331

392. Undecaprenyl-diphospho-N-acetylmuramoyl-(N-acetylglucosamine)-, EC 6.3.1.2
   ATP + NH3 + Undecaprenyl-diphospho-N-acetylmuramoyl--N-acetylglucosamine-L-ala-D-glu-meso-2-6-diaminopimeloyl-D-ala-D-ala → ADP + Phosphate + H+ + Undecaprenyl-diphospho-N-acetylmuramoyl-(N-acetylglucosamine)-L-alanyl-D-glutaminyl-meso-2,6-diaminopimeloyl-D-alanyl-D-alanine  (cytosol_0)
   Genes: fig|399742.10.peg.4261

393. adenylate kinase (Inorganic triphosphate)
   AMP + Triphosphate ⇌ ADP + PPi  (cytosol_0)
   Genes: (fig|399742.10.peg.2243) or (fig|399742.10.peg.1091)

394. rxn04133
   H2O + 5-Hydroxyisourate → CO2 + H+ + Allantoin  (cytosol_0)
   Genes: unknown gene

395. 2-Aminobut-2-enoate aminohydrolase (spontaneous), EC 4.4.1.1, 4.4.1.11, 4.4.1.2
   H2O + 2-Aminobut-2-enoate ⇌ NH3 + 2-Oxobutyrate  (cytosol_0)
   Genes: fig|399742.10.peg.2655

396. Acetamide amidohydrolase, EC 3.5.1.4
   H2O + Acetamide → NH3 + Acetate  (cytosol_0)
   Genes: (fig|399742.10.peg.1297) or (fig|399742.10.peg.890)

397. ATP:D-arabinose 5-phosphotransferase, EC 2.7.1.54
   ATP + D-Arabinose ⇌ ADP + H+ + D-Arabinose5-phosphate  (cytosol_0)
   Genes: fig|399742.10.peg.129

398. protein dithiol NADP oxidoreductase, EC 1.8.1.8
   NADP + Protein dithiol ⇌ NADPH + H+ + Protein disulfide  (cytosol_0)
   Genes: fig|399742.10.peg.450

399. trans-Octodec-2-enoyl-ACP:NAD+ oxidoreductase (A-specific), EC 1.3.1.0
   NADH + H+ + trans-Octodec-2-enoyl-ACP → NAD + Octodecanoyl-ACP  (cytosol_0)
   Genes: fig|399742.10.peg.2331

400. 2-Methylpropanoyl-CoA:oxygen 2,3-oxidoreductase, EC 1.3.99.2
   O2 + 2 Isobutyryl-CoA → 2 H2O + 2 Methacrylyl-CoA  (cytosol_0)
   Genes: fig|399742.10.peg.891

401. isotetradecanoyl-Diacylglycerol kinase, EC 2.7.1.107
   ATP + 1,2-Diisotetradecanoyl-sn-glycerol ⇌ ADP + 1,2-diisotetradecanoyl-sn-glycerol 3-phosphate  (cytosol_0)
   Genes: fig|399742.10.peg.372

402. isotetradecanoyl-phosphatidate cytidylyltransferase, EC 2.7.7.41
   CTP + 1,2-diisotetradecanoyl-sn-glycerol 3-phosphate ⇌ PPi + H+ + CDP-1,2-diisotetradecanoylglycerol  (cytosol_0)
   Genes: fig|399742.10.peg.846

403. isotetradecanoyl-CDPdiacylglycerol-serine O-phosphatidyltransferase, EC 2.7.8.8
   L-Serine + CDP-1,2-diisotetradecanoylglycerol → CMP + 2 H+ + Diisotetradecanoylphosphatidylserine  (cytosol_0)
   Genes: fig|399742.10.peg.3222

404. isotetradecanoyl-phosphatidylserine decarboxylase, EC 4.1.1.65
   2 H+ + Diisotetradecanoylphosphatidylserine ⇌ CO2 + Diisotetradecanoylphosphatidylethanolamine  (cytosol_0)
   Genes: fig|399742.10.peg.474

405. S-Alkyl-L-cysteine S-oxide alkyl-sulfenate-lyase, EC 4.4.1.4
   S-Alkyl-L-cysteine S-oxide ⇌ Dehydroalanine + Alkyl sulfenate  (cytosol_0)
   Genes: fig|399742.10.peg.3579

406. diacylglycerol kinase (n-C14:0), EC 2.7.1.107
   ATP + 1,2-Diacyl-sn-glycerol ditetradecanoyl ⇌ ADP + 1,2-ditetradecanoyl-sn-glycerol 3-phosphate  (cytosol_0)
   Genes: fig|399742.10.peg.372

407. CDP-diacylglycerol synthetase (n-C14:0), EC 2.7.7.41
   CTP + 1,2-ditetradecanoyl-sn-glycerol 3-phosphate ⇌ PPi + H+ + CDP-1,2-ditetradecanoylglycerol  (cytosol_0)
   Genes: fig|399742.10.peg.846

408. Phosphatidylserine syntase (n-C14:0), EC 2.7.8.8
   L-Serine + CDP-1,2-ditetradecanoylglycerol → CMP + 2 H+ + phosphatidylserine ditetradecanoyl  (cytosol_0)
   Genes: fig|399742.10.peg.3222

409. Phosphatidylserine decarboxylase (n-C14:0), EC 4.1.1.65
   2 H+ + phosphatidylserine ditetradecanoyl ⇌ CO2 + phosphatidylethanolamine ditetradecanoyl  (cytosol_0)
   Genes: fig|399742.10.peg.474

410. CDP-Diacylglycerol pyrophostatase (n-C14:0), EC 3.6.1.26
   H2O + CDP-1,2-ditetradecanoylglycerol → CMP + H+ + 1,2-ditetradecanoyl-sn-glycerol 3-phosphate  (cytosol_0)
   Genes: fig|399742.10.peg.4219

411. 4-(phosphonooxy)threonine:NAD oxidoreductase, EC 1.1.1.262
   NAD + 4-(Phosphonooxy)-threonine ⇌ NADH + CO2 + 3-Amino-2-oxopropyl phosphate  (cytosol_0)
   Genes: fig|399742.10.peg.729

412. diacylglycerol kinase (n-C16:1), EC 2.7.1.107
   ATP + 1,2-Diacyl-sn-glycerol dihexadec-9-enoyl ⇌ ADP + 1,2-dihexadec-9-enoyl-sn-glycerol 3-phosphate  (cytosol_0)
   Genes: fig|399742.10.peg.372

413. CDP-diacylglycerol synthetase (n-C16:1), EC 2.7.7.41
   CTP + 1,2-dihexadec-9-enoyl-sn-glycerol 3-phosphate ⇌ PPi + H+ + CDP-1,2-dihexadec-9-enoylglycerol  (cytosol_0)
   Genes: fig|399742.10.peg.846

414. Phosphatidylserine syntase (n-C16:1), EC 2.7.8.8
   L-Serine + CDP-1,2-dihexadec-9-enoylglycerol → CMP + 2 H+ + phosphatidylserine dihexadec-9-enoyl  (cytosol_0)
   Genes: fig|399742.10.peg.3222

415. Phosphatidylserine decarboxylase (n-C16:1), EC 4.1.1.65
   2 H+ + phosphatidylserine dihexadec-9-enoyl ⇌ CO2 + phosphatidylethanolamine dihexadec-9enoyl  (cytosol_0)
   Genes: fig|399742.10.peg.474

416. CDP-Diacylglycerol pyrophostatase (n-C16:1), EC 3.6.1.26
   H2O + CDP-1,2-dihexadec-9-enoylglycerol → CMP + H+ + 1,2-dihexadec-9-enoyl-sn-glycerol 3-phosphate  (cytosol_0)
   Genes: fig|399742.10.peg.4219

417. LPS heptose kinase I (LPS core synthesis)
   ATP + heptosyl-heptosyl-kdo2-lipidA → ADP + 4 H+ + phospho-heptosyl-heptosyl-kdo2-lipidA  (cytosol_0)
   Genes: unknown gene

418. heptosyltransferase III (LPS core synthesis)
   ADP-L-glycero-D-manno-heptose + phospho-heptosyl-heptosyl-kdo2-lipidA ⇌ ADP + heptosyl-phospho-heptosyl-heptosyl-kdo2-lipidA  (cytosol_0)
   Genes: fig|399742.10.peg.237

419. LPS heptose kinase II (LPS core synthesis)
   ATP + heptosyl-phospho-heptosyl-heptosyl-kdo2-lipidA → ADP + H+ + phospho-heptosyl-phospho-heptosyl-heptosyl-kdo2-lipidA  (cytosol_0)
   Genes: unknown gene

420. 3-deoxy-D-manno-octulosonic acid transferase III (LPS core biosynthesis)
   CMP-KDO + phospho-heptosyl-phospho-heptosyl-heptosyl-kdo2-lipidA → CMP + H+ + kdo-phospho-heptosyl-phospho-heptosyl-heptosyl-kdo2-lipidA  (cytosol_0)
   Genes: unknown gene

421. rhamnosyltransferase I (LPS core biosynthesis)
   4 H+ + dTDP-rhamnose + kdo-phospho-heptosyl-phospho-heptosyl-heptosyl-kdo2-lipidA → dTDP + inner core oligosaccharide lipid A  (cytosol_0)
   Genes: unknown gene

422. glucosyltransferase I (LPS core synthesis)
   UDP-glucose + inner core oligosaccharide lipid A ⇌ UDP + 4 H+ + glucosyl-inner core oligosaccharide lipid A  (cytosol_0)
   Genes: fig|399742.10.peg.236

423. galactosyltransferase I (LPS core synthesis)
   UDP-glucose + glucosyl-inner core oligosaccharide lipid A → UDP + galactosyl-glucosyl-inner core oligosaccharide lipid A  (cytosol_0)
   Genes: unknown gene

424. glucosyltransferase II (LPS core synthesis)
   UDP-glucose + galactosyl-glucosyl-inner core oligosaccharide lipid A → UDP + glucosyl-galactosyl-glucosyl-inner core oligosaccharide lipid A  (cytosol_0)
   Genes: unknown gene

425. glucosyltransferase III (LPS core synthesis)
   UDP-glucose + glucosyl-galactosyl-glucosyl-inner core oligosaccharide lipid A → UDP + glucosyl-glucosyl-galactosyl-glucosyl-inner core oligosaccharide lipid A  (cytosol_0)
   Genes: unknown gene

426. heptosyltransferase IV (LPS core synthesis)
   ADP-L-glycero-D-manno-heptose + glucosyl-glucosyl-galactosyl-glucosyl-inner core oligosaccharide lipid A → ADP + core oligosaccharide lipid A  (cytosol_0)
   Genes: unknown gene

427. Malonyl-CoA:anthranilate N-malonyltransferase, EC 2.3.1.113
   Malonyl-CoA + Anthranilate ⇌ CoA + N-Malonylanthranilate  (cytosol_0)
   Genes: fig|399742.10.peg.836

428. L-Serine hydro-lyase (adding homocysteine), EC 4.2.1.22
   L-Serine + Homocysteine ⇌ H2O + Cystathionine  (cytosol_0)
   Genes: (fig|399742.10.peg.1911) or (fig|399742.10.peg.1911)

429. Cystathionine L-homocysteine-lyase (deaminating), EC 4.4.1.8
   H2O + Cystathionine → NH3 + Pyruvate + Homocysteine  (cytosol_0)
   Genes: fig|399742.10.peg.3579

430. biotin-carboxyl-carrier-protein:carbon-dioxide ligase (ADP-forming), EC 6.3.4.14
   ATP + H2CO3 + Holo-[carboxylase] ⇌ ADP + Phosphate + H+ + Carboxybiotin-carboxyl-carrier protein  (cytosol_0)
   Genes: (fig|399742.10.peg.3854) and unknown gene and (fig|399742.10.peg.4107) and (fig|399742.10.peg.3855)

431. Acetyl-CoA:carbon-dioxide ligase (ADP-forming), EC 6.4.1.2
   Acetyl-CoA + Carboxybiotin-carboxyl-carrier protein → Malonyl-CoA + Holo-[carboxylase]  (cytosol_0)
   Genes: (fig|399742.10.peg.856) and (fig|399742.10.peg.3015)

432. Malonyl-CoA:3,4-dichloroaniline N-malonyltransferase, EC 2.3.1.114
   Malonyl-CoA + 3,4-Dichloroaniline ⇌ CoA + N-(3,4-Dichlorophenyl)-malonamate  (cytosol_0)
   Genes: fig|399742.10.peg.2219